C5-Branched dibasic acid metabolism - Alteromonas mediterranea U4
KEGG pathway amal00660
Organism: Alteromonas mediterranea U4 (Prokaryotes > Bacteria > other Gammaproteobacteria > Alteromonas)
The steps and any description are KEGG's general ones. This genome's genes are matched to them by orthology.
Class: Metabolism > Carbohydrate metabolism

[Isoleucine biosynthesis, pyruvate => 2-oxobutanoate (module M00535, partly present)]
1. Pyruvate => (R)-2-Methylmalate. Reaction R07399. No gene is listed for this step.
2. (R)-2-Methylmalate <=> 2-Methylmaleate. (R)-2-Methylmalate <=> 2-Methylmaleate + H2O (R03896, EC 4.2.1.35). Catalysed by 3-isopropylmalate/(R)-2-methylmalate dehydratase large subunit: I607_04325; 3-isopropylmalate/(R)-2-methylmalate dehydratase small subunit: leuD (I607_04320).
3. 2-Methylmaleate <=> D-erythro-3-Methylmalate. 2-Methylmaleate + H2O <=> D-erythro-3-Methylmalate (R03898, EC 4.2.1.35). Catalysed by 3-isopropylmalate/(R)-2-methylmalate dehydratase large subunit: I607_04325; 3-isopropylmalate/(R)-2-methylmalate dehydratase small subunit: leuD.
4. D-erythro-3-Methylmalate <=> 2-Oxobutanoate. 2-Oxobutanoate + CO2 + NADH + H+ <=> D-erythro-3-Methylmalate + NAD+ (R00994, EC 1.1.1.85). Catalysed by 3-isopropylmalate dehydrogenase: I607_04330.

[Further reactions]
  Pyruvate => Parapyruvate. Parapyruvate <=> 2 Pyruvate (R00008, EC 4.1.3.17). Catalysed by 4-hydroxy-4-methyl-2-oxoglutarate aldolase: I607_17540.
  Pyruvate => (S)-2-Acetolactate. (S)-2-Acetolactate + CO2 <=> 2 Pyruvate (R00226, EC 2.2.1.6). Catalysed by acetolactate synthase I/II/III large subunit: I607_02490, I607_17695; acetolactate synthase I/III small subunit: I607_02495.
  Itaconate <=> Itaconyl-CoA. ATP + Itaconate + CoA <=> ADP + Orthophosphate + Itaconyl-CoA (R02404, EC 6.2.1.5). Catalysed by succinyl-CoA synthetase alpha subunit: I607_09160; succinyl-CoA synthetase beta subunit: I607_09155.
